KBase model GCF_000473995.1: Lysine degradation
Organism: Clostridium saccharobutylicum DSM 13864
4 reactions and 8 genes.
The model file names no subsystems; reactions are grouped by the subsystem or pathway that their identifiers have in BiGG, VMH, KEGG or MetaCyc, so a group may be only a fragment of its pathway.

- L-Lysine + H+ => CO2 + Cadaverine in the cytosol. L-lysine carboxy-lyase (cadaverine-forming) (EC 4.1.1.18), encoded by CLSA_RS03780.
- 2-Oxo-6-aminocaproate => H2O + H+ + delta1-Piperideine-2-carboxylate in the cytosol. 6-Amino-2-oxohexanoate cyclation, no gene assigned.
- NADH + H+ + Crotonyl-CoA => NAD + Butyryl-CoA in the cytosol. Butanoyl-CoA:(acceptor) 2,3-oxidoreductase (EC 1.3.1.44, 1.3.8.1), encoded by CLSA_RS10940 and CLSA_RS10930 and CLSA_RS19665 and CLSA_RS09270 and CLSA_RS01740.
- Butyryl-CoA + Acetoacetate <=> Butyrate + Acetoacetyl-CoA in the cytosol. Butanoyl-CoA:acetoacetate CoA-transferase (EC 2.8.3.9), encoded by ctfA or ctfB.

Genes: CLSA_RS03780, ctfA, ctfB, CLSA_RS10940, CLSA_RS10930, CLSA_RS19665, CLSA_RS09270, CLSA_RS01740